Fatty acid oxidation in Homo sapiens (part 1 of 3)
Subsystem of blankName (saracardoso/Metabolic_Models), a genome-scale metabolic model of Homo sapiens. It holds 455 reactions and 65 genes.

reaction | equation | compartment | EC | gene rule | PMID
MAR00064: Transport into the Mitochondria (Carnitine) | ocosatetraenoylcarnitine [cytosol] <-> ocosatetraenoylcarnitine [mitochondria] | several | - | SLC25A20 | -
MAR00067: Aldehyde Dehydrogenase (Pristanal, NAD) | H2O + NAD+ + 2(S)-pristanal -> 2 H+ + NADH + pristanic acid | cytosol | - | ALDH3A2 | 11591435, 8528251
MAR00739: Fatty-Acid- Coenzyme A Ligase | ATP + CoA + pristanic acid -> AMP + PPi + Pristanoyl Coenzyme A | cytosol | 6.2.1.3 | SLC27A2 | 11591435
MAR00076: Transport into the Mitochondria (Carnitine) | eicosanoylcarnitine [cytosol] <-> eicosanoylcarnitine [mitochondria] | several | - | SLC25A20 | -
MAR00102: C160 Transport into the Mitochondria | L-palmitoylcarnitine [cytosol] <-> L-palmitoylcarnitine [mitochondria] | several | - | SLC25A20 | 14598172
MAR00106: C161 Transport into the Mitochondria | palmitoleoyl-carnitine [cytosol] <-> palmitoleoyl-carnitine [mitochondria] | several | 2.3.1.21 | SLC25A20 | -
MAR00107: C180 Transport into the Mitochondria | stearoylcarnitine [cytosol] <-> stearoylcarnitine [mitochondria] | several | - | SLC25A20 | 14598172
MAR00111: Arachidonic Acid Transport into the Mitochondria | arachidonyl-carnitine [cytosol] <-> arachidonyl-carnitine [mitochondria] | several | - | SLC25A20 | 14598172
MAR00112: C226 Transport into the Mitochondria | docosahexaenoylcarnitine [cytosol] -> docosahexaenoylcarnitine [mitochondria] | several | - | - | 14598172 Closed in the default model.
MAR00128: Transport into the Mitochondria (Carnitine) | (7Z,10Z,13Z,16Z,19Z)-docosapentaenoylcarnitine [cytosol] <-> (7Z,10Z,13Z,16Z,19Z)-docosapentaenoylcarnitine [mitochondria] | several | - | SLC25A20 | -
MAR00143: Transport into the Mitochondria (Carnitine) | (4Z,7Z,10Z,13Z,16Z)-docosapentaenoylcarnitine [cytosol] <-> (4Z,7Z,10Z,13Z,16Z)-docosapentaenoylcarnitine [mitochondria] | several | 3.5.4.12 | SLC25A20 | -
MAR00252: Transport into the Mitochondria (Carnitine) | eicosatrienoylcarnitine [cytosol] <-> eicosatrienoylcarnitine [mitochondria] | several | - | SLC25A20 | -
MAR00286: Transport of 2, 6 Dimethylheptanoyl Carnitine, Mitochondrial | 2,6-dimethylheptanoyl-carnitine [cytosol] <-> 2,6-dimethylheptanoyl-carnitine [mitochondria] | several | 2.5.1.1 | - | -
MAR00315: 4, 8 Dimethylnonanoyl Carnitine Transport, Mitochondrial | 4,8-dimethylnonanoylcarnitine [cytosol] -> 4,8-dimethylnonanoylcarnitine [mitochondria] | several | 2.3.1.21 | - | 9299016, 9819701 Closed in the default model.
MAR00451: Transport of 8Z,11Z,14Z,17Z-Eicosatetraenoylcarnitine, Mitochondrial | (8Z,11Z,14Z,17Z)-eicosatetraenoylcarnitine [cytosol] <-> (8Z,11Z,14Z,17Z)-eicosatetraenoylcarnitine [mitochondria] | several | - | SLC25A20 | -
MAR00737: Fatty-Acid- Coenzyme A Ligase | ATP + CoA + elaidate <-> (2E)-octadecenoyl-CoA + AMP + PPi | cytosol | 6.2.1.3 | ACSL1 | 15292367
MAR00452: Carnitine O-Palmitoyltransferase | (2E)-octadecenoyl-CoA + L-carnitine -> (9E)-octadecenoylcarnitine + CoA | cytosol | 2.3.1.21 | CPT1A or CPT1C or CPT1B | - Closed in the default model.
MAR00465: Transport of (9E)-Octadecenoylcarnitine, Mitochondrial | (9E)-octadecenoylcarnitine [cytosol] <-> (9E)-octadecenoylcarnitine [mitochondria] | several | 2.3.1.21 | SLC25A20 | -
MAR00455: Carnitine Transferase | (9E)-octadecenoylcarnitine + CoA <-> (2E)-octadecenoyl-CoA + L-carnitine | mitochondria | 2.6.1.1 | CPT2 | -
MAR00778: Beta Oxidation Fatty Acid | (2E)-octadecenoyl-CoA + 5 CoA + 4 FAD + 5 H2O + 5 NAD+ -> 5 acetyl-CoA + 4 FADH2 + 5 H+ + 5 NADH + octanoyl-CoA | mitochondria | 4.2.1.74 | ACADM or ACADS | -
MAR03381: Acetyl Coenzyme A C-Acyltransferase | CoA + 3-Oxo-Cis-8-Tetradecenoyl Coenzyme A <-> acetyl-CoA + Cis-6-Dodecenoyl Coenzyme A | mitochondria | 2.3.1.16 | HADHA or HADHB or ACAA2 | 10407780, 7775433
MAR03997: Acyl Coenzyme A Oxidase | O2 + Cis-6-Dodecenoyl Coenzyme A -> H2O2 + trans,cis-lauro-2,6-dienoyl-CoA | mitochondria | 1.3.3.6 | ACOX1 | 11356164, 7775433
MAR01009: Beta Oxidation of Med/Long Chain Fatty Acid | 3 CoA + 3 FAD + 3 H2O + 3 NAD+ + octanoyl-CoA -> 4 acetyl-CoA + 3 FADH2 + 3 H+ + 3 NADH | mitochondria | 1.3.99.3 | ACADM or ACADS | 2565344, 3035565
MAR02148: Trans-Oct-2-Enoyl Coenzyme A Reductase | NADP+ + octanoyl-CoA <-> (2E)-octenoyl-CoA + H+ + NADPH | mitochondria | 1.3.1.38 | PECR or MECR | 12654921
MAR02369: Acyl-CoA Oxidase | octanoyl-CoA + ubiquinone -> (2E)-octenoyl-CoA + ubiquinol | mitochondria | 1.3.3.6 | ACOX3 or ACOX1 | 17603022, 1774065, 3597357, 6240978, 7876265 Closed in the default model.
MAR06329: Fatty Acid Beta Oxidation (C8->C6), Mitochondrial | CoA + FAD + H2O + NAD+ + octanoyl-CoA -> acetyl-CoA + FADH2 + H+ + hexanoyl-CoA + NADH | mitochondria | - | ACADM and ECHS1 and HADH and ACAA2 | 20195903, 20490924, 17143551
MAR02207: Trans-Hex-2-Enoyl Coenzyme A Reductase | (2E)-hexenoyl-CoA + H+ + NADPH <-> hexanoyl-CoA + NADP+ | mitochondria | 1.3.1.38 | PECR or MECR | 12654921
MAR02372: Acyl-CoA Oxidase | hexanoyl-CoA + ubiquinone -> (2E)-hexenoyl-CoA + ubiquinol | mitochondria | 1.3.3.6 | ACOX3 or ACOX1 | 17603022, 1774065, 3597357, 6240978, 7876265 Closed in the default model.
MAR06279: Fatty Acid Beta Oxidation (C6:1->C4:0), Mitochondrial | (2E)-hexenoyl-CoA + CoA + H2O + NAD+ -> acetyl-CoA + butyryl-CoA + H+ + NADH | mitochondria | - | ECHS1 and HADH and ACAA2 | 20195903, 20490924, 17143551
MAR05449: Fatty Acid Beta Oxidation (C4->C2), Mitochondrial | butyryl-CoA + CoA + FAD + H2O + NAD+ -> 2 acetyl-CoA + FADH2 + H+ + NADH | mitochondria | - | ACADS and ECHS1 and HADH and ACAA2 | 20195903, 20490924, 17143551
MAR06283: Fatty Acid Beta Oxidation (C6->C4), Mitochondrial | CoA + FAD + H2O + hexanoyl-CoA + NAD+ -> acetyl-CoA + butyryl-CoA + FADH2 + H+ + NADH | mitochondria | - | ACADM and ECHS1 and HADH and ACAA2 | 20195903, 20490924, 17143551
MAR10374: Acyl-Coenzyme A Hydrolase, Mitochondrial | H2O + hexanoyl-CoA -> CoA + H+ + Hexanoate (N-C6:0) | mitochondria | - | - | - Closed in the default model.
MAR00104: C161 Transport into the Mitochondria | CoA + hexadecenoylcarnitine(9) <-> (2E)-hexadecenoyl-CoA + L-carnitine | mitochondria | 2.3.1.21 | CPT2 | -
MAR00764: Beta Oxidation Fatty Acid | (2E)-hexadecenoyl-CoA + 4 CoA + 3 FAD + 4 H2O + 4 NAD+ -> 4 acetyl-CoA + 3 FADH2 + 4 H+ + 4 NADH + octanoyl-CoA | mitochondria | 4.2.1.74 | ACADM or ACADS | -
MAR01489: Carnitine Transferase | CoA + Alpha-Linolenyl Carnitine <-> L-carnitine + linolenoyl-CoA | mitochondria | - | CPT2 | -
MAR01736: Carnitine Transferase | CoA + (9Z,12Z,15Z,18Z,21Z)-tetracosapentaenoylcarnitine <-> L-carnitine + (9Z,12Z,15Z,18Z,21Z)-tetracosapentaenoyl-CoA | mitochondria | - | CPT2 | -
MAR01757: Carnitine Transferase | CoA + (6Z,9Z,12Z,15Z,18Z)-tetracosapentaenoylcarnitine <-> L-carnitine + (6Z,9Z,12Z,15Z,18Z)-tetracosapentaenoyl-CoA | mitochondria | - | CPT2 | -
MAR01773: Carnitine Transferase | CoA + (9Z,12Z,15Z,18Z)-tetracosatetraenoylcarnitine <-> L-carnitine + (9Z,12Z,15Z,18Z)-tetracosatetraenoyl-CoA | mitochondria | 3.6.1.15 | CPT2 | -
MAR02340: Active Transport | L-carnitine [mitochondria] + propanoyl-CoA [cytosol] -> L-carnitine [cytosol] + propanoyl-CoA [mitochondria] | several | - | - | 12133002, 4475632, 5810070 Closed in the default model.
MAR00103: Carnitine O-Palmitoyltransferase | L-carnitine + (2E)-hexadecenoyl-CoA <-> CoA + hexadecenoylcarnitine(9) | cytosol | 2.3.1.21 | CPT1A or CPT1C or CPT1B | -
MAR00105: C161 Transport into the Mitochondria | hexadecenoylcarnitine(9) [cytosol] <-> hexadecenoylcarnitine(9) [mitochondria] | several | 2.3.1.21 | SLC25A20 | -
MAR00108: Transport of Octadecenoyl Coenzyme A into Mitochondrial Matrix | L-carnitine + oleoyl-CoA <-> CoA + octadecenoylcarnitine(5) | cytosol | 2.3.1.21 | CPT1A or CPT1C or CPT1B | 1988962
MAR00110: C181 Transport into the Mitochondria | octadecenoylcarnitine(5) [cytosol] <-> octadecenoylcarnitine(5) [mitochondria] | several | 2.3.1.21 | SLC25A20 | 14598172
MAR00109: Transport of Octadecenoyl Coenzyme A into Mitochondrial Matrix | CoA + octadecenoylcarnitine(5) -> L-carnitine + oleoyl-CoA | mitochondria | 2.3.1.21 | CPT2 | 1528846, 1988962 Closed in the default model.
MAR06600: Transport of 11-Octadecenoyl Carnitine into the Mitochondrial Matrix | CoA + 11-Octadecenoyl Carnitine <-> L-carnitine + 11-Octadecenoyl Coenzyme A | mitochondria | - | CPT2 | -
MAR00780: Beta Oxidation Fatty Acid | 5 CoA + 4 FAD + 5 H2O + 5 NAD+ + 11-Octadecenoyl Coenzyme A -> 5 acetyl-CoA + 4 FADH2 + 5 H+ + 5 NADH + octanoyl-CoA | mitochondria | 4.2.1.74 | ACADM or ACADS | -
MAR05345: Fatty Acid Beta Oxidation (C18:1->C16:1), Mitochondrial | CoA + FAD + H2O + NAD+ + 11-Octadecenoyl Coenzyme A -> acetyl-CoA + FADH2 + H+ + NADH + palmitoleoyl-CoA | mitochondria | - | ACADVL and HADHA and HADHB | 20195903, 20490924, 17143551
MAR00772: Beta Oxidation Fatty Acid | 4 CoA + 3 FAD + 4 H2O + 4 NAD+ + palmitoleoyl-CoA -> 4 acetyl-CoA + 3 FADH2 + 4 H+ + 4 NADH + octanoyl-CoA | mitochondria | 4.2.1.74 | ACADM or ACADS | -
MAR05188: Fatty Acid Beta Oxidation (C16:1->C14:1), Mitochondrial | CoA + FAD + H2O + NAD+ + palmitoleoyl-CoA -> acetyl-CoA + FADH2 + H+ + NADH + 7-Tetradecenoyl Coenzyme A | mitochondria | - | ACADVL and HADHA and HADHB | 20195903, 20490924, 17143551
MAR05111: Fatty Acid Beta Oxidation (C14:1->C12:1), Mitochondrial | CoA + FAD + H2O + NAD+ + 7-Tetradecenoyl Coenzyme A -> acetyl-CoA + FADH2 + H+ + NADH + 5-Dodecenoyl Coenzyme A | mitochondria | - | ACADVL and HADHA and HADHB | 20195903, 20490924, 17143551
MAR05044: Fatty Acid Beta Oxidation (C12:1->C10:1), Mitochondrial | CoA + FAD + H2O + NAD+ + 5-Dodecenoyl Coenzyme A -> acetyl-CoA + FADH2 + H+ + NADH + trans-3-decenoyl-CoA | mitochondria | - | ACADM and ECHS1 and HADH and ACAA2 | 20195903, 20490924, 17143551
MAR05120: Fatty Acid Beta Oxidation (C14:1->C14:1Oh), Mitochondrial | FAD + H2O + 7-Tetradecenoyl Coenzyme A -> FADH2 + 3-Hydroxy Tetradecenoyl-7 Coenzyme A | mitochondria | - | ACADVL and HADHA | 21281499
MAR04566: Transport of 3-Hydroxytetradecenoyl Coenzyme A from Mitochondria into Cytosol | 3-Hydroxy Tetradecenoyl-7 Coenzyme A [mitochondria] <-> 3-Hydroxy Tetradecenoyl-7 Coenzyme A [cytosol] | several | - | DBI | 20511713, 11859412, 16908521, 8001684
MAR04571: Production of 3-Hydroxytetradecenoyl Carnitine | L-carnitine + 3-Hydroxy Tetradecenoyl-7 Coenzyme A <-> CoA + 3-Hydroxy Tetradecenoyl-7-Carnitine | cytosol | - | CPT1A or CPT1C or CPT1B | 21281499
MAR04576: Excretion of 3-Hydroxy Tetradecenoyl-7-Carnitine | 3-Hydroxy Tetradecenoyl-7-Carnitine [cytosol] -> 3-Hydroxy Tetradecenoyl-7-Carnitine [extracellular] | several | - | - | 21281499 Closed in the default model.
MAR05190: Production of 3-Hydroxyhexadecenoylcoa | FAD + H2O + palmitoleoyl-CoA -> FADH2 + 3-Hydroxyhexadecenoyl Coenzyme A | mitochondria | - | ACADVL and HADHA | 9510849, 10657369
MAR06493: Transport of 3-Hydroxyhexadecenoylcoa from Mitochondria into the Cytosol | 3-Hydroxyhexadecenoyl Coenzyme A [mitochondria] <-> 3-Hydroxyhexadecenoyl Coenzyme A [cytosol] | several | - | DBI | 20511713, 11859412, 16908521, 8001684
MAR04613: Production of 3-Hydroxyhexadecenoylcarnitine | L-carnitine + 3-Hydroxyhexadecenoyl Coenzyme A <-> CoA + 3-Hydroxyhexadecenoylcarnitine | cytosol | - | CPT1A or CPT1C or CPT1B | 15794660
MAR06494: Transport of 3-Hydroxyhexadecenoyl Carnitine into Extra Cellular Space | 3-Hydroxyhexadecenoylcarnitine [cytosol] -> 3-Hydroxyhexadecenoylcarnitine [extracellular] | several | - | - | 19720082 Closed in the default model.
MAR00784: Beta Oxidation Fatty Acid | 5 CoA + 4 FAD + 5 H2O + 5 NAD+ + oleoyl-CoA -> 5 acetyl-CoA + 4 FADH2 + 5 H+ + 5 NADH + octanoyl-CoA | mitochondria | 4.2.1.74 | ACADM or ACADS | -
MAR11310: Carnitine Octadecenoyl Transferase | CoA + octadecenoylcarnitine(5) -> L-carnitine + oleoyl-CoA | cytosol | - | - | 21749716 Closed in the default model.
MAR01488: Carnitine O-Palmitoyltransferase | L-carnitine + linolenoyl-CoA <-> CoA + Alpha-Linolenyl Carnitine | cytosol | 2.3.1.21 | CPT1A or CPT1C or CPT1B | -
MAR01491: Transport into the Mitochondria (Carnitine) | Alpha-Linolenyl Carnitine [cytosol] <-> Alpha-Linolenyl Carnitine [mitochondria] | several | - | SLC25A20 | -
MAR04457: Production of Decanoylcarnitine | decanoyl-CoA + L-carnitine <-> CoA + Decanoyl Carnitine | cytosol | - | CPT1A or CPT1C or CPT1B | 18767270, 18075239
MAR04478: Transport of Decanoyl Carnitine into Extra Cellular Space | Decanoyl Carnitine [cytosol] -> Decanoyl Carnitine [extracellular] | several | - | - | 19720082 Closed in the default model.
MAR04491: Production of Sebacoylcarnitine | L-carnitine + Sebacoyl Coenzyme A -> CoA + Sebacoyl Carnitine | cytosol | - | CPT1A or CPT1C or CPT1B | 20173117 Closed in the default model.
MAR04479: Transport of Sebacoyl Carnitine into Cytosol | Sebacoyl Carnitine [peroxisome] <-> Sebacoyl Carnitine [cytosol] | several | - | SLC25A20 | 18264800
MAR04502: Transport of Sebacoyl Carnitine into Extra Cellular Space | Sebacoyl Carnitine [cytosol] -> Sebacoyl Carnitine [extracellular] | several | - | - | 6959231, 3119938 Closed in the default model.
MAR04504: Production of 3-Ohdecanoylcarnitinec | L-carnitine + (S)-hydroxydecanoyl-CoA <-> CoA + 3-Hydroxydecanoylcarnitine | cytosol | - | CPT1A or CPT1C or CPT1B | 10657396, 15794660
MAR04800: Transport of 3-Hydroxydecanoyl Carnitine into Extra Cellular Space | 3-Hydroxydecanoylcarnitine [cytosol] -> 3-Hydroxydecanoylcarnitine [extracellular] | several | - | - | 19720082 Closed in the default model.
MAR04506: Production of Dodecanoylcarnitine | lauroyl-CoA + L-carnitine -> CoA + Lauroyl Carnitine | cytosol | - | CPT1A or CPT1C or CPT1B | 12828998, 9498103, 3955080 Closed in the default model.
MAR04795: Transport of Lauroyl Carnitine into Extra Cellular Space | Lauroyl Carnitine [cytosol] -> Lauroyl Carnitine [extracellular] | several | - | - | 21463612, 12828998, 9498103, 20026021 Closed in the default model.
MAR04522: Production of 3-Ohdodecanoylcarnitinec | L-carnitine + (S)-3-hydroxydodecanoyl-CoA <-> CoA + 3-Hydroxydodecanoylcarnitine | cytosol | - | CPT1A or CPT1C or CPT1B | 10657396, 15794660
MAR04794: Transport of 3-Hydroxydodecanoyl Carnitine into Extra Cellular Space | 3-Hydroxydodecanoylcarnitine [cytosol] -> 3-Hydroxydodecanoylcarnitine [extracellular] | several | - | - | 15535801 Closed in the default model.
MAR04562: Production of Myristoylcarnitine | L-carnitine + myristoyl-CoA <-> CoA + tetradecanoylcarnitine | cytosol | - | CPT1A or CPT1C or CPT1B | 19137688, 15653102, 12403251
MAR04581: Production of Tetradecadienoylcarnitine | L-carnitine + Tetradecadienoyl Coenzyme A -> CoA + Tetradecadienoyl Carnitine | cytosol | - | CPT1A or CPT1C or CPT1B | 11433098 Closed in the default model.
MAR06856: Transport of Tetradecadienoyl Carnitine into Extra Cellular Space | Tetradecadienoyl Carnitine [cytosol] -> Tetradecadienoyl Carnitine [extracellular] | several | - | - | 19720082 Closed in the default model.
MAR04598: Production of 3-Hydroxytetradeca Dienoyl Carnitine | L-carnitine + 3-Hydroxy Trans5,8Tetradecadienoyl Coenzyme A <-> CoA + 3-Hydroxy Trans5,8Tetradecadienoyl Carnitine | cytosol | - | CPT1A or CPT1C or CPT1B | 21281499
MAR04609: Excretion of 3-Hydroxy Trans5,8Tetradecadienoyl Carnitine | 3-Hydroxy Trans5,8Tetradecadienoyl Carnitine [cytosol] -> 3-Hydroxy Trans5,8Tetradecadienoyl Carnitine [extracellular] | several | - | - | 21281499 Closed in the default model.
MAR04610: Production of 3-Hydroxytetradecanoylcarnitine | L-carnitine + (S)-3-hydroxytetradecanoyl-CoA <-> CoA + 3-Hydroxy-Tetradecanoyl Carnitine | cytosol | - | CPT1A or CPT1C or CPT1B | 15896654
MAR06590: Transport of 3-Hydroxy-Tetradecanoyl Carnitine into Extra Cellular Space | 3-Hydroxy-Tetradecanoyl Carnitine [cytosol] -> 3-Hydroxy-Tetradecanoyl Carnitine [extracellular] | several | - | - | 20583174 Closed in the default model.
MAR04620: Production of 3-Hydroxy Hexadecadienoyl Carnitine | L-carnitine + 3-Hydroxy Trans7,10-Hexadecadienoyl Coenzyme A <-> CoA + 3-Hydroxy Trans7,10-Hexadecadienoyl Carnitine | cytosol | - | CPT1A or CPT1C or CPT1B | 21281499
MAR04622: Excretion of 3-Hydroxy Trans7,10-Hexadecadienoyl Carnitine | 3-Hydroxy Trans7,10-Hexadecadienoyl Carnitine [cytosol] -> 3-Hydroxy Trans7,10-Hexadecadienoyl Carnitine [extracellular] | several | - | - | 21281499 Closed in the default model.
MAR04624: Production of Hexadecanedioylcarnitine | L-carnitine + Hexadecanedioyl Coenzyme A <-> CoA + Hexadecanedioic Acid Mono-L-Carnitine Ester | cytosol | - | CPT1A or CPT1C or CPT1B | 20173117
MAR04626: Transport of Hexadecanedioic Acid Mono-L-Carnitine Ester into Extra Cellular Space | Hexadecanedioic Acid Mono-L-Carnitine Ester [cytosol] -> Hexadecanedioic Acid Mono-L-Carnitine Ester [extracellular] | several | - | - | 2064600 Closed in the default model.
MAR04634: Production of 3-Hydroxyhexadecanoylcarnitinec | L-carnitine + 3-Hydroxyhexadecanoyl Coenzyme A <-> CoA + 3-Hydroxyhexadecanoylcarnitine | cytosol | - | CPT1A or CPT1C or CPT1B | 15794660
MAR06497: Transport of 3-Hydroxyhexadecanoyl Carnitine into Extra Cellular Space | 3-Hydroxyhexadecanoylcarnitine [cytosol] -> 3-Hydroxyhexadecanoylcarnitine [extracellular] | several | - | - | 19720082 Closed in the default model.
MAR04638: Production of 3-Hydroxyoctadecadienoylcarnitine | L-carnitine + 3-Hydroxyoctadecadienoyl Coenzyme A <-> CoA + 3-Hydroxyoctadecadienoylcarnitine | cytosol | - | CPT1A or CPT1C or CPT1B | 15794660
MAR06541: Transport of 3-Hydroxyoctadecadienoyl Carnitine into Extra Cellular Space | 3-Hydroxyoctadecadienoylcarnitine [cytosol] -> 3-Hydroxyoctadecadienoylcarnitine [extracellular] | several | - | - | - Closed in the default model.
MAR04639: Production of 3-Hydroxyoctadecanoylcarnitine | L-carnitine + (S)-3-Hydroxyoctadecanoyl Coenzyme A <-> CoA + 3-Hydroxyoctadecanoyl Carnitine | cytosol | - | CPT1A or CPT1C or CPT1B | 7977144
MAR06582: Transport of 3-Hydroxyoctadecanoyl Carnitine into Extra Cellular Space | 3-Hydroxyoctadecanoyl Carnitine [cytosol] -> 3-Hydroxyoctadecanoyl Carnitine [extracellular] | several | - | - | 19720082 Closed in the default model.
MAR04671: Production of 3-Hydroxybytyryl Carnitinec | L-carnitine + (R)-3-hydroxybutanoyl-CoA <-> CoA + 3-Hydroxy Butyryl Carnitine | cytosol | - | CPT1A or CPT1C or CPT1B | 17442642
MAR04455: Transport of 3-Hydroxy Butyryl Carnitine into Extra Cellular Space | 3-Hydroxy Butyryl Carnitine [cytosol] -> 3-Hydroxy Butyryl Carnitine [extracellular] | several | - | - | 20157782, 17347912, 11489939
MAR04707: Production of Isovalerylcarnitine | L-carnitine + isovaleryl-CoA <-> CoA + Isovaleryl Carnitine | cytosol | - | CPT1A or CPT1C or CPT1B | 20807522, 20591710
MAR06594: Transport of Isovaleryl Carnitine into the Extra Cellular Space | Isovaleryl Carnitine [cytosol] -> Isovaleryl Carnitine [extracellular] | several | - | - | 19720082 Closed in the default model.
MAR04711: Production of Tiglylcarnitine | L-carnitine + tiglyl-CoA <-> CoA + Tiglyl Carnitine | cytosol | - | CPT1A or CPT1C or CPT1B | 8930414, 14518824
MAR06858: Transport of Tiglyl Carnitine into the Extra Cellular Fluid | Tiglyl Carnitine [cytosol] -> Tiglyl Carnitine [extracellular] | several | - | - | 20157782 Closed in the default model.
MAR04719: Production of Hexanoylcarnitine | hexanoyl-CoA + L-carnitine -> CoA + Hexanoyl Carnitine | cytosol | - | CPT1A or CPT1C or CPT1B | 8214594, 8496747, 8491807 Closed in the default model.
MAR04724: Transport of Hexanoyl Carnitine into the Extra Cellular Fluid | Hexanoyl Carnitine [cytosol] -> Hexanoyl Carnitine [extracellular] | several | - | - | 19720082 Closed in the default model.
MAR04745: Production of Adipoylcarnitine | L-carnitine + Adipoyl Coenzyme A -> CoA + Adipoyl Carnitine | cytosol | - | CPT1A or CPT1C or CPT1B | - Closed in the default model.
MAR04728: Transport of Adipoyl Carnitine into Cytosol | Adipoyl Carnitine [peroxisome] <-> Adipoyl Carnitine [cytosol] | several | - | SLC25A20 | 18264800
MAR04747: Transport of Adipoyl Carnitine into the Extra Cellular Fluid | Adipoyl Carnitine [cytosol] -> Adipoyl Carnitine [extracellular] | several | - | - | 19720082 Closed in the default model.
MAR04759: Production of Suberylcarnitine | L-carnitine + Suberyl Coenzyme A -> CoA + Suberyl Carnitine | cytosol | - | CPT1A or CPT1C or CPT1B | - Closed in the default model.
MAR04761: Transport of Suberyl Carnitine into the Extra Cellular Space | Suberyl Carnitine [cytosol] -> Suberyl Carnitine [extracellular] | several | - | - | 6959231 Closed in the default model.
MAR06825: Transport of Suberyl Carnitine into Cytosol | Suberyl Carnitine [peroxisome] <-> Suberyl Carnitine [cytosol] | several | - | SLC25A20 | 18264800
MAR05104: Formation of Dodecanedioyl Carnitine | L-carnitine + Dodecanedioyl Coenzyme A -> CoA + Dodecanedioyl Carnitine | cytosol | - | CPT1A or CPT1C or CPT1B | 16146704 Closed in the default model.
MAR04517: Excretion of Dodecanedioyl Carnitine | Dodecanedioyl Carnitine [cytosol] -> Dodecanedioyl Carnitine [extracellular] | several | - | - | 16146704 Closed in the default model.
MAR05103: Transport of Dodecanedioyl Carnitine into Cytosol | Dodecanedioyl Carnitine [peroxisome] <-> Dodecanedioyl Carnitine [cytosol] | several | - | SLC25A20 | 18264800
MAR05434: Malonylcoa->Malonylcarnitine | L-carnitine + malonyl-CoA -> CoA + Malonyl Carnitine | cytosol | - | CPT1A or CPT1C or CPT1B | 12651823, 18192268 Closed in the default model.
MAR04653: Transport of Malonyl Carnitine into Extra Cellular Space | Malonyl Carnitine [cytosol] -> Malonyl Carnitine [extracellular] | several | - | - | 19720082 Closed in the default model.
MAR05456: Succ->C4Dcc | L-carnitine + succinyl-CoA <-> CoA + Succinyl Carnitine | cytosol | - | CPT1A or CPT1C or CPT1B | 15060085
MAR04661: Transport of Succinyl Carnitine into Cytosol | Succinyl Carnitine [peroxisome] <-> Succinyl Carnitine [cytosol] | several | - | SLC25A20 | 18264800
MAR04669: Transport of Succinyl Carnitine into the Extra Cellular Space | Succinyl Carnitine [cytosol] -> Succinyl Carnitine [extracellular] | several | - | - | 9266369 Closed in the default model.
MAR05991: Production of Glutaryl Carnitine | H+ + L-carnitine + glutaryl-CoA <-> CoA + Glutaryl Carnitine | cytosol | - | CPT1A or CPT1C or CPT1B | 16602100
MAR04713: Transport of Glutaryl Carnitine into the Extra Cellular Fluid | Glutaryl Carnitine [cytosol] -> Glutaryl Carnitine [extracellular] | several | - | - | 19720082 Closed in the default model.
MAR06278: (3-Hydroxyisovalerylcoa->3-Hydroxyisovalerylcarnitine) | L-carnitine + 3-Hydroxyisovaleryl Coenzyme A <-> CoA + 3-Hydroxy-Isovaleryl Carnitine | cytosol | - | CPT1A or CPT1C or CPT1B | 8582058
MAR06504: Transport of 3-Hydroxy-Isovaleryl Carnitine into Extra Cellular Space | 3-Hydroxy-Isovaleryl Carnitine [cytosol] -> 3-Hydroxy-Isovaleryl Carnitine [extracellular] | several | - | - | 19720082 Closed in the default model.
MAR06598: Transport of 11-Octadecenoyl Carnitine into the Mitochondrial Matrix | L-carnitine + 11-Octadecenoyl Coenzyme A <-> CoA + 11-Octadecenoyl Carnitine | cytosol | - | CPT1A or CPT1C or CPT1B | -
MAR06599: Transport of 11-Octadecenoyl Carnitine into the Mitochondrial Matrix | 11-Octadecenoyl Carnitine [cytosol] <-> 11-Octadecenoyl Carnitine [mitochondria] | several | - | SLC25A20 | -
MAR00789: Beta Oxidation of Fatty Acid | 5 CoA + 2 FAD + 5 H2O + linolenoyl-CoA + 5 NAD+ -> 5 acetyl-CoA + 2 FADH2 + 5 H+ + 5 NADH + octanoyl-CoA | mitochondria | 4.2.1.74 | ACADM or ACADS | -
MAR05359: Fatty Acid Beta Oxidation (C18:3->C16:3), Mitochondrial | CoA + FAD + H2O + linolenoyl-CoA + NAD+ -> acetyl-CoA + FADH2 + H+ + NADH + 7,10,13-Hexadecatrienoyl Coenzyme A | mitochondria | - | ACADVL and HADHA and HADHB | 20195903, 20490924, 17143551
MAR05194: Fatty Acid Beta Oxidation (C16:3->C14:3), Mitochondrial | CoA + FAD + H2O + NAD+ + 7,10,13-Hexadecatrienoyl Coenzyme A -> acetyl-CoA + FADH2 + H+ + NADH + 5,8,11-Tetradecatrienoyl Coenzyme A | mitochondria | - | ACADVL and HADHA and HADHB | 20195903, 20490924, 17143551
MAR05177: Fatty Acid Beta Oxidation (C14:3->C12:3), Mitochondrial | CoA + FAD + H2O + NAD+ + 5,8,11-Tetradecatrienoyl Coenzyme A -> acetyl-CoA + FADH2 + H+ + NADH + 3,6,9-Dodecatrienoyl Coenzyme A | mitochondria | - | ACADVL and HADHA and HADHB | 20195903, 20490924, 17143551
MAR05090: Isomerization (C12:3), Mitochondrial | 3,6,9-Dodecatrienoyl Coenzyme A -> 2,6,9-Dodecatrienoyl Coenzyme A | mitochondria | - | ECI1 | 15351645
MAR05083: Fatty Acid Beta Oxidation (C12:3->C10:2), Mitochondrial | CoA + H2O + NAD+ + 2,6,9-Dodecatrienoyl Coenzyme A -> acetyl-CoA + H+ + NADH + 4,7-Decadienoyl Coenzyme A | mitochondria | - | ECHS1 and HADH and ACAA2 | 20195903, 20490924, 17143551
MAR04978: Fatty Acid Beta Oxidation (C10:2->C10:3), Mitochondrial | FAD + 4,7-Decadienoyl Coenzyme A -> FADH2 + 2,4,7-Decatrienoyl Coenzyme A | mitochondria | - | ACADM | 15337167
MAR05001: Fatty Acid Beta Oxidation (C10:3->C10:2), Mitochondrial | H+ + NADPH + 2,4,7-Decatrienoyl Coenzyme A -> NADP+ + 3,7-Decadienoyl Coenzyme A | mitochondria | - | DECR1 | 7818482
MAR04988: Isomerization (C10:2), Mitochondrial | 3,7-Decadienoyl Coenzyme A -> 2,7-Decadienoyl Coenzyme A | mitochondria | - | ECI1 | 15351645
MAR04984: Fatty Acid Beta Oxidation (C10:2->C8:1), Mitochondrial | CoA + H2O + NAD+ + 2,7-Decadienoyl Coenzyme A -> acetyl-CoA + H+ + NADH + 5-Octenoyl Coenzyme A | mitochondria | - | ECHS1 and HADH and ACAA2 | 20195903, 20490924, 17143551
MAR06320: Fatty Acid Beta Oxidation (C8:1->C6:1), Mitochondrial | CoA + FAD + H2O + NAD+ + 5-Octenoyl Coenzyme A -> acetyl-CoA + FADH2 + H+ + NADH + 3-Hexenoyl Coenzyme A | mitochondria | - | ACADM and ECHS1 and HADH and ACAA2 | 20195903, 20490924, 17143551
MAR06281: Isomerization (C6:1), Mitochondrial | 3-Hexenoyl Coenzyme A -> (2E)-hexenoyl-CoA | mitochondria | - | ECI1 | 15351645
MAR11740: Hydrolysis of 7, 10, 13-Hexadecatrienoylcoa to 7, 10, 13-Hexadecatrienoic Acid | H2O + 7,10,13-Hexadecatrienoyl Coenzyme A -> CoA + H+ + (Z,Z,Z)-7,10,13-Hexadecatrienoic Acid | mitochondria | 3.1.2.2 | ACOT7 or ACOT8 or ACOT13 or ACOT2 | 11755680
MAR00740: Fatty-Acid- Coenzyme A Ligase | ATP + CoA + Phytanate <-> AMP + phytanoyl-CoA + PPi | cytosol | 6.2.1.3 | SLC27A2 | -
MAR00742: Fatty-Acid- Coenzyme A Ligase (Butanoate), Mitochondrial | ATP + CoA + butyrate -> AMP + butyryl-CoA + PPi | mitochondria | 6.2.1.2 | ACSM1 | 11470804, 3297476
MAR00774: Beta Oxidation of Long Chain Fatty Acid (Odd Chain) | 7 CoA + 7 FAD + 7 H2O + heptadecanoyl-CoA + 7 NAD+ -> 7 acetyl-CoA + 7 FADH2 + 7 H+ + 7 NADH + propanoyl-CoA | mitochondria | 1.3.99.3 | ACADM | 2565344
MAR00785: Beta Oxidation of Fatty Acid | 5 CoA + 3 FAD + 5 H2O + linoleoyl-CoA + 5 NAD+ -> 5 acetyl-CoA + 3 FADH2 + 5 H+ + 5 NADH + octanoyl-CoA | mitochondria | 4.2.1.74 | ACADM or ACADS | -
MAR00788: Beta Oxidation of Fatty Acid | (6Z,9Z)-octadecadienoyl-CoA + 5 CoA + 3 FAD + 5 H2O + 5 NAD+ -> 5 acetyl-CoA + 3 FADH2 + 5 H+ + 5 NADH + octanoyl-CoA | mitochondria | 4.2.1.74 | ACADM or ACADS | -
MAR00869: Beta Oxidation of Long Chain Fatty Acid | CoA + eicosanoyl-CoA + FAD + H2O + NAD+ -> acetyl-CoA + FADH2 + H+ + NADH + stearoyl-CoA | mitochondria | 4.2.1.74 | ACADM or ACADS | -
MAR00776: Beta Oxidation of Long Chain Fatty Acid | CoA + FAD + H2O + NAD+ + stearoyl-CoA -> acetyl-CoA + FADH2 + H+ + NADH + palmitoyl-CoA | mitochondria | 1.3.99.3 | ACADM or ACADS | 2565344, 3035565
MAR00756: Beta Oxidation of Long Chain Fatty Acid | 7 CoA + 7 FAD + 7 H2O + 7 NAD+ + palmitoyl-CoA -> 8 acetyl-CoA + 7 FADH2 + 7 H+ + 7 NADH | mitochondria | 1.3.99.3 | ACADM or ACADS | 2565344, 3035565
MAR00757: Beta Oxidation of Long Chain Fatty Acid | 4 CoA + 4 FAD + 4 H2O + 4 NAD+ + palmitoyl-CoA -> 4 acetyl-CoA + 4 FADH2 + 4 H+ + 4 NADH + octanoyl-CoA | mitochondria | 4.2.1.74 | ACADM or ACADS | -
MAR02028: Trans-Hexadec-2-Enoyl Coenzyme A Reductase | NADP+ + palmitoyl-CoA -> (2E)-hexadecenoyl-CoA + H+ + NADPH | mitochondria | 1.3.1.38 | PECR or MECR | 12654921 Closed in the default model.
MAR02035: Palmitoyl Coenzyme A:Oxygen 2-Oxidoreductase | palmitoyl-CoA + ubiquinone -> (2E)-hexadecenoyl-CoA + ubiquinol | mitochondria | 1.3.99.3 | ACADVL or ACOX3 or ACADL or ACADM or ACOX1 | 17603022, 1774065, 3597357, 6240978, 7876265 Closed in the default model.
MAR05325: Fatty Acid Beta Oxidation (C16->C14), Mitochondrial | CoA + FAD + H2O + NAD+ + palmitoyl-CoA -> acetyl-CoA + FADH2 + H+ + myristoyl-CoA + NADH | mitochondria | - | ACADVL and HADHA and HADHB | 20195903, 20490924, 17143551
MAR00752: Beta Oxidation of Long Chain Fatty Acid | 6 CoA + 6 FAD + 6 H2O + myristoyl-CoA + 6 NAD+ -> 7 acetyl-CoA + 6 FADH2 + 6 H+ + 6 NADH | mitochondria | 1.3.99.3 | ACADM or ACADS | 2565344
MAR02183: Trans-Tetradec-2-Enoyl Coenzyme A Reductase | myristoyl-CoA + NADP+ <-> (2E)-tetradecenoyl-CoA + H+ + NADPH | mitochondria | 1.3.1.38 | PECR or MECR | 12654921
MAR02370: Acyl-CoA Oxidase | myristoyl-CoA + ubiquinone -> (2E)-tetradecenoyl-CoA + ubiquinol | mitochondria | 1.3.3.6 | ACOX3 or ACOX1 | 17603022, 1774065, 3597357, 6240978, 7876265 Closed in the default model.
MAR05179: Fatty Acid Beta Oxidation (C14->C12), Mitochondrial | CoA + FAD + H2O + myristoyl-CoA + NAD+ -> acetyl-CoA + FADH2 + H+ + lauroyl-CoA + NADH | mitochondria | - | ACADVL and HADHA and HADHB | 20195903, 20490924, 17143551
MAR02149: Trans-Dodec-2-Enoyl Coenzyme A Reductase | lauroyl-CoA + NADP+ <-> (2E)-dodecenoyl-CoA + H+ + NADPH | mitochondria | 1.3.1.38 | PECR or MECR | 12654921
MAR02367: Acyl-CoA Oxidase | lauroyl-CoA + ubiquinone -> (2E)-dodecenoyl-CoA + ubiquinol | mitochondria | 1.3.3.6 | ACOX3 or ACOX1 | 17603022, 1774065, 3597357, 6240978, 7876265 Closed in the default model.
MAR05095: Fatty Acid Beta Oxidation (C12->C10), Mitochondrial | CoA + FAD + H2O + lauroyl-CoA + NAD+ -> acetyl-CoA + decanoyl-CoA + FADH2 + H+ + NADH | mitochondria | - | ACADM and ECHS1 and HADH and ACAA2 | 20195903, 20490924, 17143551
MAR02187: Trans-Dec-2-Enoyl Coenzyme A Reductase | decanoyl-CoA + NADP+ <-> (2E)-decenoyl-CoA + H+ + NADPH | mitochondria | 1.3.1.38 | PECR or MECR | 12654921
MAR04967: Fatty Acid Beta Oxidation (C10:1->C8), Mitochondrial | (2E)-decenoyl-CoA + CoA + H2O + NAD+ -> acetyl-CoA + H+ + NADH + octanoyl-CoA | mitochondria | - | ECHS1 and HADH and ACAA2 | 20195903, 20490924, 17143551
MAR02373: Acyl-CoA Oxidase | decanoyl-CoA + ubiquinone -> (2E)-decenoyl-CoA + ubiquinol | mitochondria | 1.3.3.6 | ACOX3 or ACOX1 | 17603022, 1774065, 3597357, 6240978, 7876265 Closed in the default model.
MAR05019: Fatty Acid Beta Oxidation (C10->Ohc10), Mitochondrial | decanoyl-CoA + FAD + H2O -> (S)-hydroxydecanoyl-CoA + FADH2 | mitochondria | - | ACADM and ECHS1 | 1730577, 1912723, 7318031
MAR06487: Transport of (S)-3-Hydroxydecanoyl Coenzyme A from Mitochondria into the Cytosol | (S)-hydroxydecanoyl-CoA [mitochondria] <-> (S)-hydroxydecanoyl-CoA [cytosol] | several | - | DBI | 20511713, 11859412, 16908521, 8001684
MAR05024: Fatty Acid Beta Oxidation (C10->C8), Mitochondrial | CoA + decanoyl-CoA + FAD + H2O + NAD+ -> acetyl-CoA + FADH2 + H+ + NADH + octanoyl-CoA | mitochondria | - | ACADM and ECHS1 and HADH and ACAA2 | 20195903, 20490924, 17143551
MAR05098: Fatty Acid Beta Oxidation (C12->Ohc12), Mitochondrial | FAD + H2O + lauroyl-CoA -> (S)-3-hydroxydodecanoyl-CoA + FADH2 | mitochondria | - | ACADM and ECHS1 | 1730577
MAR06489: Transport of (S)-3-Hydroxydodecanoyl Coenzyme A from Mitochondria into the Cytosol | (S)-3-hydroxydodecanoyl-CoA [mitochondria] <-> (S)-3-hydroxydodecanoyl-CoA [cytosol] | several | - | DBI | 20511713, 11859412, 16908521, 8001684